AGORA2 Hafnia alvei FB1: Histidine metabolism
Organism: Hafnia alvei FB1
15 reactions and 14 genes.
Reactions are grouped by the subsystem they have in other AGORA2 strains.

1. ATP phosphoribosyltransferase (ATPPRT), EC 2.4.2.17
   ATP + 5-Phospho-alpha-D-ribose 1-diphosphate → Diphosphate + 1-(5-Phosphoribosyl)-ATP  (cytoplasm)
   Genes: AT03_RS07780

2. phosphoribosyl-ATP pyrophosphatase (PRATPP), EC 3.6.1.31
   H2O + 1-(5-Phosphoribosyl)-ATP → H+ + Diphosphate + 1-(5-Phosphoribosyl)-AMP  (cytoplasm)
   Genes: AT03_RS07745 and AT03_RS07745

3. phosphoribosyl-AMP cyclohydrolase (PRAMPC), EC 3.5.4.19
   H2O + 1-(5-Phosphoribosyl)-AMP → 1-(5-Phosphoribosyl)-5-[(5-phosphoribosylamino)methylideneamino]imidazole-4-carboxamide  (cytoplasm)
   Genes: AT03_RS07745 and AT03_RS07745

4. 1-(5-phosphoribosyl)-5-[(5-phosphoribosylamino)methylideneamino)imidazole-4-carboxamide isomerase (PRMICI), EC 5.3.1.16
   1-(5-Phosphoribosyl)-5-[(5-phosphoribosylamino)methylideneamino]imidazole-4-carboxamide ⇌ 5-[(5-phospho-1-deoxyribulos-1-ylamino)methylideneamino]-1-(5-phosphoribosyl)imidazole-4-carboxamide  (cytoplasm)
   Genes: AT03_RS07755

5. Imidazole-glycerol-3-phosphate synthase (IG3PS), EC 2.4.2.-
   L-glutamine + 5-[(5-phospho-1-deoxyribulos-1-ylamino)methylideneamino]-1-(5-phosphoribosyl)imidazole-4-carboxamide → 5-Amino-1-(5-Phospho-D-ribosyl)imidazole-4-carboxamide + D-erythro-1-(Imidazol-4-yl)glycerol 3-phosphate + L-glutamate + H+  (cytoplasm)
   Genes: AT03_RS07760 and AT03_RS07750

6. imidazoleglycerol-phosphate dehydratase (IGPDH), EC 4.2.1.19
   D-erythro-1-(Imidazol-4-yl)glycerol 3-phosphate → H2O + 3-(Imidazol-4-yl)-2-oxopropyl phosphate  (cytoplasm)
   Genes: AT03_RS07765

7. Histidinol-phosphate aminotransferase (EC 2.6.1.9) (HSTPTr)
   2-Oxoglutarate + L-Histidinol phosphate ⇌ L-glutamate + 3-(Imidazol-4-yl)-2-oxopropyl phosphate  (cytoplasm)
   Genes: unknown gene and AT03_RS07770

8. histidinol-phosphatase (HISTP), EC 3.1.3.15
   H2O + L-Histidinol phosphate → L-Histidinol + phosphate  (cytoplasm)
   Genes: AT03_RS07765

9. L-histidinol:NAD+ oxidoreductase (HISTDOX)
   L-Histidinol + NAD+ ⇌ H+ + L-Histidinal + NADH  (cytoplasm)
   Genes: AT03_RS07775

10. L-histidinal:NAD+ oxidoreductase (HISTLOX)
   H2O + L-Histidinal + NAD+ → 2 H+ + L-histidine + NADH  (cytoplasm)
   Genes: AT03_RS07775

11. Histidase (HISD), EC 4.3.1.3
   L-histidine → Ammonium + Urocanate  (cytoplasm)
   Genes: AT03_RS06085

12. Urocanase (URCN), EC 4.2.1.49
   H2O + Urocanate → 4-Imidazolone-5-propanoate  (cytoplasm)
   Genes: AT03_RS06090

13. Imidazolonepropionase (IZPN), EC 3.5.2.7
   4-Imidazolone-5-propanoate + H2O → N-Formimidoyl-L-glutamate + H+  (cytoplasm)
   Genes: AT03_RS16315

14. formimidoylglutamase (FGLU), EC 3.5.3.8
   N-Formimidoyl-L-glutamate + H2O + H+ → Formamide + L-glutamate  (cytoplasm)
   Genes: AT03_RS16320

15. Imidazole Acetaldeyde Dehydrogenase (IMACTD), EC 1.2.1.3
   H2O + imidazole-4-acetaldehyde + NAD+ → 2 H+ + imidazol-4-ylacetate + NADH  (cytoplasm)
   Genes: AT03_RS02870 or AT03_RS19640